A KEGG organism pathway
Organism: Mycoplasmoides gallisepticum R(low) (Prokaryotes > Bacteria > Mycoplasmatota > Mycoplasmoides)
Derived from the reference map by orthology, which does not show that the pathway is active here.

Reactions:
Dephospho-CoA => CoA. ATP + Dephospho-CoA <=> ADP + CoA (R00130, EC 2.7.1.24). Catalysed by dephospho-CoA kinase: coaE (MGA_1054n).
3-Aminopropanal => beta-Alanine. 3-Aminopropanal + NAD+ + H2O <=> beta-Alanine + NADH + H+ (R00904, EC 1.2.1.3). Catalysed by aldehyde dehydrogenase (NAD+): MGA_0590.
CoA + Apo-[acyl-carrier protein] => Acyl-carrier protein + Adenosine 3',5'-bisphosphate. CoA + Apo-[acyl-carrier protein] <=> Adenosine 3',5'-bisphosphate + Acyl-carrier protein (R01625, EC 2.7.8.7). Catalysed by holo-[acyl-carrier protein] synthase: acpS (MGA_0041).

The pathway described above: Pantothenate and CoA biosynthesis - Mycoplasmoides gallisepticum R(low)
KEGG pathway mga00770
Class: Metabolism > Metabolism of cofactors and vitamins
